Cholesterol biosynthesis 1 (Bloch pathway) in Homo sapiens
Subsystem of blankName (QuantitativeBiology/ai-hackathon-humangem), a genome-scale metabolic model of Homo sapiens. It holds 27 reactions and 19 genes.

reaction | equation | compartment | EC | gene rule | PMID
(R)-Mevalonate:NADP+ oxidoreductase (CoA acylating) | 2 H+ + HMG-CoA + 2 NADPH -> (R)-mevalonate + CoA + 2 NADP+ | cytosol | 1.1.1.34 | HMGCR | 10698924, 11108725, 12454262, 3745272, 3883347
ATP:(R)-mevalonate 5-phosphotransferase | (R)-mevalonate + ATP -> (R)-5-phosphomevalonate + ADP + H+ | cytosol | 2.7.1.36 | MVK | 1377680, 14730012, 11108725, 11111075, 12121718, 14730012, 17180682, 7904598
ATP:(R)-5-phosphomevalonate phosphotransferase | (R)-5-diphosphomevalonate + ADP <-> (R)-5-phosphomevalonate + ATP | cytosol | 2.7.4.2 | PMVK | 16519518, 14729858, 10191291, 11108725, 12121718, 14729858, 17180682, 8663599
isopentenyl-diphosphate Delta3-Delta2-isomerase | isopentenyl-pPP -> dimethylallyl-PP | cytosol | 5.3.3.2 | IDI1 or IDI2 | 8806705, 11108725, 12121718, 17180682, 8806705
farnesyl-diphosphate:farnesyl-diphosphate farnesyltransferase | 2 farnesyl-PP -> PPi + presqualene-PP | cytosol | 2.5.1.21 | FDFT1 | 10896663, 11108725, 1527001, 17180682, 7864626, 8509416
presqualene-diphosphate diphosphate-lyase (reducing, squalene-forming) | H+ + NADPH + presqualene-PP -> NADP+ + PPi + squalene | cytosol | 2.5.1.21 | FDFT1 | 10896663, 10449533, 1527001, 7864626, 8509416
squalene,NADPH-hemoprotein:oxygen oxidoreductase (2,3-epoxidizing) | H+ + NADPH + O2 + squalene -> H2O + NADP+ + squalene 2,3-oxide | cytosol | 1.14.13.132 | SQLE | 10666321, 10484604, 10666321, 11108725, 7946524, 8993542
(S)-2,3-Epoxysqualene mutase (cyclizing, lanosterol-forming) | squalene 2,3-oxide -> lanosterol | cytosol | 5.4.99.7 | LSS | 8593458, 5918048, 10484604, 11108725, 7639730, 7946524, 8993542
MAR01477 | H+ + lanosterol + NADPH + O2 -> 4,4-dimethyl-14alpha-hydroxymethyl-5alpha-cholesta-8,24-dien-3beta-ol + H2O + NADP+ | cytosol | 1.14.13.70 | CYP51A1 | -
MAR01478 | 4,4-dimethyl-14alpha-hydroxymethyl-5alpha-cholesta-8,24-dien-3beta-ol + H+ + NADPH + O2 -> 4,4-dimethyl-14alpha-formyl-5alpha-cholesta-8,24-dien-3beta-ol + 2 H2O + NADP+ | cytosol | 1.14.13.70 | CYP51A1 | -
lanosterol,[reduced NADPH---hemoprotein reductase]:oxygen oxidoreductase (14-methyl cleaving) | 4,4-dimethyl-14alpha-formyl-5alpha-cholesta-8,24-dien-3beta-ol + NADPH + O2 -> 4,4-dimethyl-5alpha-cholesta-8,14,24-trien-3beta-ol + formate + H2O + NADP+ | cytosol | 1.14.13.70 | CYP51A1 | 11111101
4,4-dimethyl-5a-cholesta-8,24-dien-3b-ol:NADP+ D14-oxidoreductase | 4,4-dimethyl-5alpha-cholesta-8,14,24-trien-3beta-ol + H+ + NADPH -> 14-demethyllanosterol + NADP+ | cytosol | 1.3.1.70 | LBR or TM7SF2 | 16784888, 11969204, 7946524
14-demethyllanosterol,ferrocytochrome-b5:oxygen oxidoreductase (hydroxylating) | 14-demethyllanosterol + H+ + NADPH + O2 -> 4alpha-hydroxymethyl-4beta-methyl-5alpha-cholesta-8,24-dien-3beta-ol + H2O + NADP+ | cytosol | 1.14.13.72 | MSMO1 or FAXDC2 | -
MAR01493 | 4alpha-hydroxymethyl-4beta-methyl-5alpha-cholesta-8,24-dien-3beta-ol + H+ + NADPH + O2 -> 4alpha-formyl-4beta-methyl-5alpha-cholesta-8,24-dien-3beta-ol + 2 H2O + NADP+ | cytosol | 1.14.13.72 | MSMO1 or FAXDC2 | -
MAR01494 | 4alpha-formyl-4beta-methyl-5alpha-cholesta-8,24-dien-3beta-ol + H+ + NADPH + O2 -> 4alpha-carboxy-4beta-methyl-5alpha-cholesta-8,24-dien-3beta-ol + H2O + NADP+ | cytosol | 1.14.13.72 | MSMO1 or FAXDC2 | -
MAR01495 | 4alpha-carboxy-4beta-methyl-5alpha-cholesta-8,24-dien-3beta-ol + NADP+ -> 3-keto-4-methylzymosterol + CO2 + H+ + NADPH | cytosol | 1.1.1.170 | NSDHL | 10369263, 11969204, 12837764, 14506130, 7946524
4alpha-methylzymosterol:NADP+ 3-oxidoreductase | 3-keto-4-methylzymosterol + 3 H+ + NADP+ <-> 4alpha-methylzymosterol + NADPH | cytosol | 1.1.1.270 | HSD17B7 | 11969204, 10544267, 12732193, 12829805
MAR01502 | 4alpha-methylzymosterol + H+ + NADPH + O2 -> 4alpha-hydroxymethyl-5alpha-cholesta-8,24-dien-3beta-ol + H2O + NADP+ | cytosol | 1.14.13.72 | MSMO1 or FAXDC2 | -
MAR01503 | 4alpha-hydroxymethyl-5alpha-cholesta-8,24-dien-3beta-ol + H+ + NADPH + O2 -> 4alpha-formyl-5alpha-cholesta-8,24-dien-3beta-ol + 2 H2O + NADP+ | cytosol | 1.14.13.72 | MSMO1 or FAXDC2 | -
MAR01504 | 4alpha-formyl-5alpha-cholesta-8,24-dien-3beta-ol + H+ + NADPH + O2 -> 4alpha-carboxy-5alpha-cholesta-8,24-dien-3beta-ol + H2O + NADP+ | cytosol | 1.14.13.72 | MSMO1 or FAXDC2 | -
MAR01505 | 4alpha-carboxy-5alpha-cholesta-8,24-dien-3beta-ol + NADP+ -> 5alpha-cholesta-8,24-dien-3-one + CO2 + H+ + NADPH | cytosol | 1.1.1.170 | NSDHL | 14506130
MAR01509 | 5alpha-cholesta-8,24-dien-3-one + H+ + NADPH -> NADP+ + zymosterol | cytosol | 1.1.1.270 | HSD17B7 | 11969204
delta8,24-Cholestadien-3beta-ol delta7-delta8-isomerase | zymosterol -> 5alpha-cholesta-7,24-dien-3beta-ol | cytosol | 5.3.3.5 | EBP | 10391218, 10391219, 12133002, 2422166, 7946524
MAR01516 | 5alpha-cholesta-7,24-dien-3beta-ol + H+ + NADPH + O2 -> 7-dehydrodesmosterol + 2 H2O + NADP+ | cytosol | 1.14.21.6 | SC5D | 12189593, 12812989, 11969204
MAR01519 | 7-dehydrodesmosterol + H+ + NADPH -> desmosterol + NADP+ | cytosol | 1.3.1.21 | DHCR7 | 9465114, 15670717, 9465114, 11111101
cholesterol:NADP+ Delta24-oxidoreductase | desmosterol + H+ + NADPH -> cholesterol + NADP+ | cytosol | 1.3.1.72 | DHCR24 | 11519011, 15670717, 7946524, 9465114
MAR01496 | 4alpha-carboxy-4beta-methyl-5alpha-cholesta-8,24-dien-3beta-ol + NAD+ -> 3-keto-4-methylzymosterol + CO2 + H+ + NADH | cytosol | 1.1.1.170 | NSDHL | 14506130, 10369263, 11969204, 12837764, 14506130, 7946524

Genes: HMGCR, MVK, PMVK, IDI1, IDI2, FDFT1, SQLE, LSS, CYP51A1, LBR, TM7SF2, MSMO1, FAXDC2, NSDHL, HSD17B7, EBP, SC5D, DHCR7, DHCR24